Metabolic pathways - Halomonas sp. SH5A2 (part 5 of 8)
KEGG pathway hash01100
Organism: Halomonas sp. SH5A2 (Prokaryotes > Bacteria > other Gammaproteobacteria > Halomonas)
The steps and any description are KEGG's general ones. This genome's genes are matched to them by orthology.

Lysine degradation, bacteria, L-lysine => glutarate => succinate/acetyl-CoA (module M00957, partly present)
9. Crotonoyl-CoA <=> (S)-3-Hydroxybutanoyl-CoA. Reaction R03026 (HXW73_12265, fadB), as in step 26 of module M00087.
10. (S)-3-Hydroxybutanoyl-CoA <=> Acetoacetyl-CoA. Reaction R01975 (fadB, HXW73_17180), as in step 27 of module M00087.
11. Acetoacetyl-CoA <=> Acetyl-CoA. Reaction R00238 (HXW73_01530, bktB, HXW73_11065, fadA), as in step 28 of module M00087.

PreQ1 biosynthesis, GTP => 7-Aminomethyl-7-deazaguanine (module M00988, partly present)
1. GTP <=> Formamidopyrimidine nucleoside triphosphate. Reaction R00428 (folE), as in step 1 of module M00126.
2. Formamidopyrimidine nucleoside triphosphate <=> 2,5-Diaminopyrimidine nucleoside triphosphate. Reaction R05046 (folE), as in step 2 of module M00126.
3. 2,5-Diaminopyrimidine nucleoside triphosphate <=> 2,5-Diamino-6-(5'-triphosphoryl-3',4'-trihydroxy-2'-oxopentyl)-amino-4-oxopyrimidine. Reaction R05048 (folE), as in step 3 of module M00126.
4. 2,5-Diamino-6-(5'-triphosphoryl-3',4'-trihydroxy-2'-oxopentyl)-amino-4-oxopyrimidine <=> 7,8-Dihydroneopterin 3'-triphosphate. Reaction R04639 (folE), as in step 4 of module M00126.
5. 7,8-Dihydroneopterin 3'-triphosphate <=> 6-Carboxy-5,6,7,8-tetrahydropterin. Reaction R09959. No gene is listed for this step.
6. 6-Carboxy-5,6,7,8-tetrahydropterin <=> 7-Carboxy-7-carbaguanine. 6-Carboxy-5,6,7,8-tetrahydropterin <=> 7-Carboxy-7-carbaguanine + Ammonia (R10002, EC 4.3.99.3). Catalysed by 7-carboxy-7-deazaguanine synthase: queE (HXW73_09580).
7. 7-Carboxy-7-carbaguanine <=> 7-Cyano-7-carbaguanine. 2 ATP + Ammonia + 7-Carboxy-7-carbaguanine <=> 2 AMP + 2 Diphosphate + 7-Cyano-7-carbaguanine (R09978, EC 6.3.4.20). Catalysed by 7-cyano-7-deazaguanine synthase: queC (HXW73_09575).
8. 7-Cyano-7-carbaguanine <=> 7-Aminomethyl-7-carbaguanine. 7-Aminomethyl-7-carbaguanine + 2 NADP+ <=> 7-Cyano-7-carbaguanine + 2 NADPH + 2 H+ (R07605, EC 1.7.1.13). Catalysed by 7-cyano-7-deazaguanine reductase: queF (HXW73_05745).

Formaldehyde assimilation, serine pathway (module M00346, partly present)
1. Glycine <=> L-Serine. Reaction R00945 (HXW73_05075, HXW73_15770), as in step 4 of module M00975.
2. L-Serine <=> Hydroxypyruvate. Reaction R00588. No gene is listed for this step.
3. Hydroxypyruvate <=> D-Glycerate. D-Glycerate + NAD+ <=> Hydroxypyruvate + NADH + H+ (R01388, EC 1.1.1.29, 1.1.1.81). Catalysed by glycerate dehydrogenase: HXW73_08655; glyoxylate/hydroxypyruvate reductase: HXW73_13910.
4. D-Glycerate <=> 2-Phospho-D-glycerate. D-Glycerate + ATP <=> 2-Phospho-D-glycerate + ADP (R08572, EC 2.7.1.165). Catalysed by glycerate 2-kinase: HXW73_14680.
5. 2-Phospho-D-glycerate <=> Phosphoenolpyruvate. Reaction R00658 (eno), as in step 9 of module M00001.
6. Phosphoenolpyruvate <=> Oxaloacetate. Reaction R00345 (ppc), as in step 3 of module M00173.
7. Oxaloacetate <=> (S)-Malate. Reaction R00342 (HXW73_05860), as in step 10 of module M00009.
8. (S)-Malate <=> L-Malyl-CoA. Reaction R01256. No gene is listed for this step.
9. L-Malyl-CoA <=> Glyoxylate. Reaction R00473. No gene is listed for this step.
10. Glyoxylate <=> Glycine. Reaction R00588. No gene is listed for this step.

De novo pyrimidine biosynthesis, glutamine (+ PRPP) => UMP (module M00051, partly present)
1. L-Glutamine <=> Carbamoyl phosphate. 2 ATP + L-Glutamine + HCO3- + H2O <=> 2 ADP + Orthophosphate + L-Glutamate + Carbamoyl phosphate (R00575, EC 6.3.5.5). Catalysed by carbamoyl-phosphate synthase large subunit: carB (HXW73_01435); carbamoyl-phosphate synthase small subunit: carA (HXW73_01430).
2. Carbamoyl phosphate <=> N-Carbamoyl-L-aspartate. Carbamoyl phosphate + L-Aspartate <=> Orthophosphate + N-Carbamoyl-L-aspartate (R01397, EC 2.1.3.2). Catalysed by aspartate carbamoyltransferase catalytic subunit: HXW73_00255.
3. N-Carbamoyl-L-aspartate <=> (S)-Dihydroorotate. (S)-Dihydroorotate + H2O <=> N-Carbamoyl-L-aspartate (R01993, EC 3.5.2.3). Catalysed by dihydroorotase: pyrC (HXW73_08540).
4. (S)-Dihydroorotate <=> Orotate. (S)-Dihydroorotate + Quinone <=> Orotate + Hydroquinone (R01868, EC 1.3.5.2). Catalysed by dihydroorotate dehydrogenase: HXW73_05565.
5. Orotate + 5-Phospho-alpha-D-ribose 1-diphosphate <=> Orotidine 5'-phosphate. Orotidine 5'-phosphate + Diphosphate <=> Orotate + 5-Phospho-alpha-D-ribose 1-diphosphate (R01870, EC 2.4.2.10). Catalysed by orotate phosphoribosyltransferase: pyrE (HXW73_17480).
6. Orotidine 5'-phosphate <=> UMP. Orotidine 5'-phosphate <=> UMP + CO2 (R00965, EC 4.1.1.23). Catalysed by orotidine-5'-phosphate decarboxylase: pyrF (HXW73_11320).

Thiamine biosynthesis, prokaryotes, AIR (+ DXP/glycine) => TMP/TPP (module M00895, partly present)
1. Sulfur-carrier protein <=> Adenylyl-[sulfur-carrier protein]. Reaction R07459. No gene is listed for this step.
2. Adenylyl-[sulfur-carrier protein] <=> Thiocarboxy-[sulfur-carrier protein]. Reaction R07461. No gene is listed for this step.
3. New starting compound: Glycine <=> Iminoglycine. Glycine + Oxygen <=> Iminoglycine + Hydrogen peroxide (R07463, EC 1.4.3.19). Catalysed by glycine oxidase: thiO (HXW73_14940).
4. 1-Deoxy-D-xylulose 5-phosphate + Iminoglycine + Thiocarboxy-[sulfur-carrier protein] <=> 2-[(2R,5Z)-2-Carboxy-4-methylthiazol-5(2H)-ylidene]ethyl phosphate. 1-Deoxy-D-xylulose 5-phosphate + Iminoglycine + Thiocarboxy-[sulfur-carrier protein] <=> 2-[(2R,5Z)-2-Carboxy-4-methylthiazol-5(2H)-ylidene]ethyl phosphate + Sulfur-carrier protein + 2 H2O (R10247, EC 2.8.1.10). Catalysed by thiazole synthase: HXW73_16920.
5. 2-[(2R,5Z)-2-Carboxy-4-methylthiazol-5(2H)-ylidene]ethyl phosphate <=> 2-(2-Carboxy-4-methylthiazol-5-yl)ethyl phosphate. Reaction R09977. No gene is listed for this step.
6. New starting compound: Aminoimidazole ribotide <=> 4-Amino-2-methyl-5-(phosphooxymethyl)pyrimidine. Aminoimidazole ribotide + S-Adenosyl-L-methionine <=> 4-Amino-2-methyl-5-(phosphooxymethyl)pyrimidine + 5'-Deoxyadenosine + L-Methionine + Formate + CO (R03472, EC 4.1.99.17). Catalysed by phosphomethylpyrimidine synthase: thiC (HXW73_12485).
7. 4-Amino-2-methyl-5-(phosphooxymethyl)pyrimidine <=> 4-Amino-5-hydroxymethyl-2-methylpyrimidine diphosphate. Reaction R04509 (thiD, HXW73_17685), as in step 3 of module M00899.
8. 4-Amino-5-hydroxymethyl-2-methylpyrimidine diphosphate + 2-(2-Carboxy-4-methylthiazol-5-yl)ethyl phosphate <=> Thiamin monophosphate. 4-Amino-5-hydroxymethyl-2-methylpyrimidine diphosphate + 2-(2-Carboxy-4-methylthiazol-5-yl)ethyl phosphate <=> Thiamin monophosphate + Diphosphate + CO2 (R10712, EC 2.5.1.3). Catalysed by thiamine-phosphate pyrophosphorylase: thiE.
9. Thiamin monophosphate <=> Thiamin diphosphate. ATP + Thiamin monophosphate <=> ADP + Thiamin diphosphate (R00617, EC 2.7.4.16). Catalysed by thiamine-monophosphate kinase: thiL (HXW73_05655).

Purine degradation, xanthine => urea (module M00546, partly present)
1. Xanthine <=> Urate. Reaction R02103 (xdhA, xdhB), as in step 7 of module M00958.
2. Urate <=> 5-Hydroxyisourate. Urate + NADH + H+ + Oxygen <=> 5-Hydroxyisourate + NAD+ + H2O (R09514, EC 1.14.13.113). Catalysed by FAD-dependent urate hydroxylase: hpxO (HXW73_15680).
3. 5-Hydroxyisourate <=> 5-Hydroxy-2-oxo-4-ureido-2,5-dihydro-1H-imidazole-5-carboxylate. 5-Hydroxyisourate + H2O <=> 5-Hydroxy-2-oxo-4-ureido-2,5-dihydro-1H-imidazole-5-carboxylate (R06601, EC 3.5.2.17). Catalysed by 5-hydroxyisourate hydrolase: uraH (HXW73_14155).
4. 5-Hydroxy-2-oxo-4-ureido-2,5-dihydro-1H-imidazole-5-carboxylate <=> (S)-Allantoin. 5-Hydroxy-2-oxo-4-ureido-2,5-dihydro-1H-imidazole-5-carboxylate <=> (S)-Allantoin + CO2 (R06604, EC 4.1.1.97). Catalysed by 2-oxo-4-hydroxy-4-carboxy-5-ureidoimidazoline decarboxylase: uraD (HXW73_14160).
5. (S)-Allantoin <=> Allantoate. (S)-Allantoin + H2O <=> Allantoate (R02425, EC 3.5.2.5). Catalysed by allantoinase: puuE (HXW73_14125).
6. Allantoate <=> Urea. Reaction R02422. No gene is listed for this step.

Assimilatory sulfate reduction, sulfate => H2S (module M00176, partly present)
1. Sulfate <=> Adenylyl sulfate. ATP + Sulfate <=> Diphosphate + Adenylyl sulfate (R00529, EC 2.7.7.4). Catalysed by bifunctional enzyme CysN/CysC: cysN (HXW73_05190); sulfate adenylyltransferase subunit 1: cysN (HXW73_06135); sulfate adenylyltransferase subunit 2: cysD (HXW73_05180), cysD (HXW73_06130).
2. Adenylyl sulfate <=> 3'-Phosphoadenylyl sulfate. ATP + Adenylyl sulfate <=> ADP + 3'-Phosphoadenylyl sulfate (R00509, EC 2.7.1.25). Catalysed by bifunctional enzyme CysN/CysC: cysN.
3. 3'-Phosphoadenylyl sulfate <=> Sulfite. Thioredoxin + 3'-Phosphoadenylyl sulfate <=> Thioredoxin disulfide + Sulfite + Adenosine 3',5'-bisphosphate (R02021, EC 1.8.4.8). Catalysed by phosphoadenosine phosphosulfate reductase: HXW73_11365.
4. Sulfite <=> Hydrogen sulfide. Hydrogen sulfide + 3 NADP+ + 3 H2O <=> Sulfite + 3 NADPH + 3 H+ (R00858, EC 1.8.1.2). Catalysed by sulfite reductase (NADPH) hemoprotein beta-component: HXW73_08855.

Arginine succinyltransferase pathway, arginine => glutamate (module M00879, partly present)
1. L-Arginine <=> N2-Succinyl-L-arginine. Succinyl-CoA + L-Arginine <=> CoA + N2-Succinyl-L-arginine (R00832, EC 2.3.1.109). Catalysed by arginine N-succinyltransferase: HXW73_04175, astA (HXW73_04180).
2. N2-Succinyl-L-arginine <=> N2-Succinyl-L-ornithine. N2-Succinyl-L-arginine + 2 H2O <=> N2-Succinyl-L-ornithine + CO2 + 2 Ammonia (R04189, EC 3.5.3.23). Catalysed by succinylarginine dihydrolase: astB (HXW73_04190).
3. N2-Succinyl-L-ornithine <=> N-Succinyl-L-glutamate 5-semialdehyde. Reaction R04217. No gene is listed for this step.
4. N-Succinyl-L-glutamate 5-semialdehyde <=> N-Succinyl-L-glutamate. N-Succinyl-L-glutamate 5-semialdehyde + NAD+ + H2O <=> N-Succinyl-L-glutamate + NADH + H+ (R05049, EC 1.2.1.71). Catalysed by succinylglutamic semialdehyde dehydrogenase: astD (HXW73_04185).
5. N-Succinyl-L-glutamate <=> L-Glutamate. N-Succinyl-L-glutamate + H2O <=> L-Glutamate + Succinate (R00411, EC 3.5.1.96). Catalysed by succinylglutamate desuccinylase: HXW73_04720.

GABA (gamma-Aminobutyrate) shunt (module M00027, partly present)
1. L-Glutamate <=> 4-Aminobutanoate. Reaction R00261. No gene is listed for this step.
2. 4-Aminobutanoate <=> Succinate semialdehyde. 4-Aminobutanoate + 2-Oxoglutarate <=> Succinate semialdehyde + L-Glutamate (R01648, EC 2.6.1.19). Catalysed by 4-aminobutyrate aminotransferase / (S)-3-amino-2-methylpropionate transaminase / 5-aminovalerate transaminase: gabT.
3. Succinate semialdehyde <=> Succinate. Succinate semialdehyde + NAD+ + H2O <=> Succinate + NADH + H+ (R00713, EC 1.2.1.16). Catalysed by succinate-semialdehyde dehydrogenase / glutarate-semialdehyde dehydrogenase: HXW73_04035, HXW73_07395, HXW73_08000, HXW73_15865. Alternatively: Succinate semialdehyde + NADP+ + H2O <=> Succinate + NADPH + H+ (R00714, EC 1.2.1.16, 1.2.1.79). Catalysed by succinate-semialdehyde dehydrogenase / glutarate-semialdehyde dehydrogenase: HXW73_04035, HXW73_07395, HXW73_08000, HXW73_15865.

C10-C20 isoprenoid biosynthesis, bacteria (module M00364, partly present)
1. Dimethylallyl diphosphate + Isopentenyl diphosphate <=> Geranyl diphosphate. Dimethylallyl diphosphate + Isopentenyl diphosphate <=> Diphosphate + Geranyl diphosphate (R01658, EC 2.5.1.1). Catalysed by geranylgeranyl diphosphate synthase, type II: ispA (HXW73_16630).
2. Geranyl diphosphate + Isopentenyl diphosphate <=> trans,trans-Farnesyl diphosphate. Geranyl diphosphate + Isopentenyl diphosphate <=> Diphosphate + trans,trans-Farnesyl diphosphate (R02003, EC 2.5.1.10). Catalysed by geranylgeranyl diphosphate synthase, type II: ispA.
3. trans,trans-Farnesyl diphosphate + Isopentenyl diphosphate <=> Geranylgeranyl diphosphate. trans,trans-Farnesyl diphosphate + Isopentenyl diphosphate <=> Diphosphate + Geranylgeranyl diphosphate (R02061, EC 2.5.1.29). Catalysed by geranylgeranyl diphosphate synthase, type II: ispA.

Polyamine biosynthesis, arginine => agmatine => putrescine => spermidine (module M00133, partly present)
1. L-Arginine <=> Agmatine. L-Arginine <=> Agmatine + CO2 (R00566, EC 4.1.1.19). Catalysed by arginine decarboxylase: speA (HXW73_01945).
2. Agmatine <=> Putrescine. Reaction R01157. No gene is listed for this step.
3. New starting compound: S-Adenosyl-L-methionine <=> S-Adenosylmethioninamine. S-Adenosyl-L-methionine + H+ <=> S-Adenosylmethioninamine + CO2 (R00178, EC 4.1.1.50). Catalysed by S-adenosylmethionine decarboxylase: speD (HXW73_13435).
4. S-Adenosylmethioninamine + Putrescine <=> Spermidine. S-Adenosylmethioninamine + Putrescine <=> 5'-Methylthioadenosine + Spermidine (R01920, EC 2.5.1.16). Catalysed by spermidine synthase: speE (HXW73_16665).

Glucuronate degradation, glucuronate => pyruvate + glyceraldehyde-3P (module M00061, partly present)
1. D-Glucuronate <=> D-Fructuronate. Reaction R01482. No gene is listed for this step.
2. D-Fructuronate <=> D-Mannonate. D-Mannonate + NAD+ <=> D-Fructuronate + NADH + H+ (R02454, EC 1.1.1.57). Catalysed by fructuronate reductase: HXW73_06060.
3. D-Mannonate <=> 2-Dehydro-3-deoxy-D-gluconate. D-Mannonate <=> 2-Dehydro-3-deoxy-D-gluconate + H2O (R05606, EC 4.2.1.8). Catalysed by mannonate dehydratase: uxuA (HXW73_06065).
4. 2-Dehydro-3-deoxy-D-gluconate <=> 2-Dehydro-3-deoxy-6-phospho-D-gluconate. Reaction R01541. No gene is listed for this step.
5. 2-Dehydro-3-deoxy-6-phospho-D-gluconate <=> Pyruvate + D-Glyceraldehyde 3-phosphate. Reaction R05605 (HXW73_10655), as in step 4 of module M00008.

C1-unit interconversion, prokaryotes (module M00140, partly present)
1. Tetrahydrofolate <=> 5,10-Methylenetetrahydrofolate. Reaction R00945 (HXW73_05075, HXW73_15770), as in step 4 of module M00975.
2. 5,10-Methylenetetrahydrofolate <=> 5,10-Methenyltetrahydrofolate. 5,10-Methylenetetrahydrofolate + NADP+ <=> 5,10-Methenyltetrahydrofolate + NADPH (R01220, EC 1.5.1.5). Catalysed by methylenetetrahydrofolate dehydrogenase (NADP+) / methenyltetrahydrofolate cyclohydrolase: folD (HXW73_02690), folD (HXW73_08550).
3. 5,10-Methenyltetrahydrofolate <=> 10-Formyltetrahydrofolate. 5,10-Methenyltetrahydrofolate + H2O <=> 10-Formyltetrahydrofolate + H+ (R01655, EC 3.5.4.9). Catalysed by methylenetetrahydrofolate dehydrogenase (NADP+) / methenyltetrahydrofolate cyclohydrolase: folD.
4. 10-Formyltetrahydrofolate <=> Tetrahydrofolate. Reaction R00943. No gene is listed for this step.

C4-dicarboxylic acid cycle, phosphoenolpyruvate carboxykinase type (module M00170, partly present)
1. Phosphoenolpyruvate <=> Oxaloacetate. Reaction R00345 (ppc), as in step 3 of module M00173.
2. Oxaloacetate <=> L-Aspartate. L-Aspartate + 2-Oxoglutarate <=> Oxaloacetate + L-Glutamate (R00355, EC 2.6.1.1). Catalysed by aspartate aminotransferase: HXW73_09815.
3. L-Aspartate <=> Oxaloacetate. Reaction R00355 (HXW73_09815), as in step 2 of module M00170.
4. Oxaloacetate <=> Phosphoenolpyruvate. ATP + Oxaloacetate <=> ADP + Phosphoenolpyruvate + CO2 (R00341, EC 4.1.1.49). Catalysed by phosphoenolpyruvate carboxykinase (ATP): HXW73_05820.

Isoleucine biosynthesis, pyruvate => 2-oxobutanoate (module M00535, partly present)
1. Pyruvate <=> (R)-2-Methylmalate. Reaction R07399. No gene is listed for this step.
2. (R)-2-Methylmalate <=> 2-Methylmaleate. (R)-2-Methylmalate <=> 2-Methylmaleate + H2O (R03896, EC 4.2.1.35). Catalysed by 3-isopropylmalate/(R)-2-methylmalate dehydratase large subunit: leuC; 3-isopropylmalate/(R)-2-methylmalate dehydratase small subunit: leuD.
3. 2-Methylmaleate <=> D-erythro-3-Methylmalate. 2-Methylmaleate + H2O <=> D-erythro-3-Methylmalate (R03898, EC 4.2.1.35). Catalysed by 3-isopropylmalate/(R)-2-methylmalate dehydratase large subunit: leuC; 3-isopropylmalate/(R)-2-methylmalate dehydratase small subunit: leuD.
4. D-erythro-3-Methylmalate <=> 2-Oxobutanoate. 2-Oxobutanoate + CO2 + NADH + H+ <=> D-erythro-3-Methylmalate + NAD+ (R00994, EC 1.1.1.85). Catalysed by 3-isopropylmalate dehydrogenase: leuB.

Cysteine biosynthesis, methionine => cysteine (module M00609, partly present)
1. L-Methionine <=> S-Adenosyl-L-methionine. Orthophosphate + Diphosphate + S-Adenosyl-L-methionine <=> ATP + L-Methionine + H2O (R00177, EC 2.5.1.6). Catalysed by S-adenosylmethionine synthetase: HXW73_01715, HXW73_13555.
2. S-Adenosyl-L-methionine <=> S-Adenosyl-L-homocysteine. Reaction R10404. No gene is listed for this step.
3. S-Adenosyl-L-homocysteine <=> S-Ribosyl-L-homocysteine. S-Adenosyl-L-homocysteine + H2O <=> S-Ribosyl-L-homocysteine + Adenine (R00194, EC 3.2.2.9). Catalysed by adenosylhomocysteine nucleosidase: mtnN (HXW73_08545).
4. S-Ribosyl-L-homocysteine <=> L-Homocysteine. S-Ribosyl-L-homocysteine <=> (S)-4,5-Dihydroxypentane-2,3-dione + L-Homocysteine (R01291, EC 4.4.1.21). Catalysed by S-ribosylhomocysteine lyase: HXW73_13815.
5. L-Homocysteine <=> L-Cystathionine. Reaction R10305. No gene is listed for this step.
6. L-Cystathionine <=> L-Cysteine. Reaction R01001. No gene is listed for this step.

Tyrosine biosynthesis, chorismate => arogenate => tyrosine (module M00040, partly present)
1. Chorismate <=> Prephenate (R01715, EC 5.4.99.5). Catalysed by chorismate mutase / prephenate dehydratase: pheA (HXW73_08175).
2. Prephenate <=> L-Arogenate. Reaction R01731. No gene is listed for this step.
3. L-Arogenate <=> L-Tyrosine. L-Arogenate + NAD+ <=> L-Tyrosine + CO2 + NADH + H+ (R00732, EC 1.3.1.43). Catalysed by cyclohexadieny/prephenate dehydrogenase / 3-phosphoshikimate 1-carboxyvinyltransferase: HXW73_08180.

Galactose degradation, Leloir pathway, galactose => alpha-D-glucose-1P (module M00632, partly present)
1. D-Galactose <=> alpha-D-Galactose (R10619, EC 5.1.3.3). Catalysed by aldose 1-epimerase: HXW73_15235.
2. alpha-D-Galactose <=> alpha-D-Galactose 1-phosphate. Reaction R01092. No gene is listed for this step.
3. alpha-D-Galactose 1-phosphate + UDP-glucose <=> UDP-alpha-D-galactose + D-Glucose 1-phosphate. Reaction R00955. No gene is listed for this step.
4. UDP-alpha-D-galactose <=> UDP-glucose. UDP-glucose <=> UDP-alpha-D-galactose (R00291, EC 5.1.3.2). Catalysed by UDP-glucose 4-epimerase: HXW73_00155.

GDP-DDmanHep biosynthesis, sedoheptulose-7P => GDP-DDmanHep (module M01028, partly present)
1. Sedoheptulose 7-phosphate <=> D-glycero-alpha-D-manno-Heptose 7-phosphate (R09769, EC 5.3.1.28). Catalysed by D-sedoheptulose 7-phosphate isomerase: HXW73_06695.
2. D-glycero-alpha-D-manno-Heptose 7-phosphate <=> D-glycero-alpha-D-manno-Heptose 1,7-bisphosphate. Reaction R09770. No gene is listed for this step.
3. D-glycero-alpha-D-manno-Heptose 1,7-bisphosphate <=> D-glycero-alpha-D-manno-Heptose 1-phosphate. D-glycero-alpha-D-manno-Heptose 1,7-bisphosphate + H2O <=> D-glycero-alpha-D-manno-Heptose 1-phosphate + Orthophosphate (R09771, EC 3.1.3.83). Catalysed by D-glycero-D-manno-heptose 1,7-bisphosphate phosphatase: gmhB.
4. D-glycero-alpha-D-manno-Heptose 1-phosphate <=> GDP-D-glycero-alpha-D-manno-heptose. Reaction R09772. No gene is listed for this step.

Dimethylsulfoniopropionate (DMSP) degradation, demethylation pathway, DMSP => methanethiol (module M00990, partly present)
1. S,S-Dimethyl-beta-propiothetin <=> 3-(Methylthio)propanoate. Reaction R10333. No gene is listed for this step.
2. 3-(Methylthio)propanoate <=> 3-(Methylthio)propanoyl-CoA. ATP + 3-(Methylthio)propanoate + CoA <=> AMP + Diphosphate + 3-(Methylthio)propanoyl-CoA (R10820, EC 6.2.1.44). Catalysed by 3-(methylthio)propionyl---CoA ligase: HXW73_12275.
3. 3-(Methylthio)propanoyl-CoA <=> 3-(Methylthio)acryloyl-CoA. 3-(Methylthio)propanoyl-CoA + Acceptor <=> 3-(Methylthio)acryloyl-CoA + Reduced acceptor (R11130, EC 1.3.99.41). Catalysed by 3-(methylsulfanyl)propanoyl-CoA dehydrogenase: HXW73_11045, HXW73_12280.
4. 3-(Methylthio)acryloyl-CoA <=> Methanethiol + Acetaldehyde. Reaction R10936. No gene is listed for this step.

GDP-Man biosynthesis, Man => GDP-Man (module M01015, partly present)
1. D-Mannose <=> D-Mannose 6-phosphate. Reaction R01326. No gene is listed for this step.
2. D-Mannose 6-phosphate <=> D-Mannose 1-phosphate (R01818, EC 5.4.2.8). Catalysed by phosphomannomutase / phosphoglucomutase: HXW73_02370.
3. D-Mannose 1-phosphate <=> GDP-mannose. GTP + D-Mannose 1-phosphate <=> Diphosphate + GDP-mannose (R00885, EC 2.7.7.13). Catalysed by mannose-1-phosphate guanylyltransferase: HXW73_00095.

Further reactions
3-Hydroxypropionyl-CoA <=> Propenoyl-CoA. 3-Hydroxypropionyl-CoA <=> Propenoyl-CoA + H2O (R03045, EC 4.2.1.17). Catalysed by 3-hydroxyacyl-CoA dehydrogenase / enoyl-CoA hydratase / 3-hydroxybutyryl-CoA epimerase / enoyl-CoA isomerase: fadB.
3-Oxo-OPC8-CoA <=> OPC6-CoA. OPC6-CoA + Acetyl-CoA <=> CoA + 3-Oxo-OPC8-CoA (R07891, EC 2.3.1.16). Catalysed by acetyl-CoA acyltransferase: fadA.
3-Oxo-OPC6-CoA <=> OPC4-CoA. OPC4-CoA + Acetyl-CoA <=> CoA + 3-Oxo-OPC6-CoA (R07895, EC 2.3.1.16). Catalysed by acetyl-CoA acyltransferase: fadA.
3-Oxo-OPC4-CoA <=> (+)-7-Isojasmonic acid CoA. (+)-7-Isojasmonic acid CoA + Acetyl-CoA <=> CoA + 3-Oxo-OPC4-CoA (R07899, EC 2.3.1.16). Catalysed by acetyl-CoA acyltransferase: fadA.
Acetoacetyl-CoA <=> (R)-3-Hydroxybutanoyl-CoA. (R)-3-Hydroxybutanoyl-CoA + NADP+ <=> Acetoacetyl-CoA + NADPH + H+ (R01977, EC 1.1.1.36). Catalysed by acetoacetyl-CoA reductase: phbB (HXW73_02145).
2-Oxoglutarate <=> L-Glutamate. L-Glutamate + NADP+ + H2O <=> 2-Oxoglutarate + Ammonia + NADPH + H+ (R00248, EC 1.4.1.13). Catalysed by glutamate synthase (NADPH) large chain: gltB (HXW73_03565); glutamate synthase (NADPH) small chain: HXW73_03570.
D-Erythrose 4-phosphate + Glycerone phosphate <=> Sedoheptulose 1,7-bisphosphate. Sedoheptulose 1,7-bisphosphate <=> Glycerone phosphate + D-Erythrose 4-phosphate (R01829, EC 4.1.2.13). Catalysed by fructose-bisphosphate aldolase, class II: HXW73_01685; fructose-bisphosphate aldolase, class I: HXW73_15675.
5'-Methylthioadenosine <=> 5-Methylthio-D-ribose. 5'-Methylthioadenosine + H2O <=> Adenine + 5-Methylthio-D-ribose (R01401, EC 3.2.2.9). Catalysed by adenosylhomocysteine nucleosidase: mtnN.
5'-Methylthioadenosine <=> S-Methyl-5-thio-D-ribose 1-phosphate. 5'-Methylthioadenosine + Orthophosphate <=> Adenine + S-Methyl-5-thio-D-ribose 1-phosphate (R01402, EC 2.4.2.28). Catalysed by purine-nucleoside/S-methyl-5'-thioadenosine phosphorylase / adenosine deaminase: pgeF.
trans-Anhydromevalonate 5-phosphate <=> Isopentenyl phosphate. trans-Anhydromevalonate 5-phosphate <=> Isopentenyl phosphate + CO2 (R12895, EC 4.1.1.126). Catalysed by flavin prenyltransferase: HXW73_10225.
(5S,6S)-6-Amino-5-hydroxycyclohexa-1,3-diene-1-carboxylate <=> (1R,6S)-6-Amino-5-oxocyclohex-2-ene-1-carboxylate (R09707, EC 5.3.3.17). Catalysed by trans-2,3-dihydro-3-hydroxyanthranilate isomerase: HXW73_15670.
L-Lysine <=> D-Lysine (R00460, EC 5.1.1.10). Catalysed by amino-acid racemase: HXW73_10320.
D-Lysine <=> 6-Amino-2-oxohexanoate (R13034). Catalysed by D-lysine oxidase: HXW73_08580.
2-Oxoadipate <=> (R)-2-Hydroxyglutarate. 2-Oxoadipate + Oxygen <=> (R)-2-Hydroxyglutarate + CO2 (R13011, EC 1.13.11.93). Catalysed by 2-oxoadipate dioxygenase/decarboxylase: HXW73_17265.
(R)-2-Hydroxyglutarate <=> 2-Oxoglutarate (R13036, EC 1.1.-.-). Catalysed by (R)-2-hydroxyglutarate dehydrogenase: HXW73_11400.
2-Phosphoglycolate <=> Glycolate. 2-Phosphoglycolate + H2O <=> Glycolate + Orthophosphate (R01334, EC 3.1.3.18). Catalysed by phosphoglycolate phosphatase: HXW73_06890, HXW73_11435.
Glycolate + Oxygen <=> Glyoxylate + Hydrogen peroxide (R00475, EC 1.1.3.15). Catalysed by glycolate dehydrogenase FAD-linked subunit: glcD (HXW73_14180); glycolate dehydrogenase FAD-binding subunit: glcE (HXW73_14185); glycolate dehydrogenase iron-sulfur subunit: glcF (HXW73_14190).
Hydroxypyruvate <=> D-Glycerate. D-Glycerate + NADP+ <=> Hydroxypyruvate + NADPH + H+ (R01392, EC 1.1.1.79, 1.1.1.81). Catalysed by glyoxylate/hydroxypyruvate reductase: HXW73_13910.
Demethylmenaquinol <=> Menaquinol. Demethylmenaquinol + S-Adenosyl-L-methionine <=> Menaquinol + S-Adenosyl-L-homocysteine (R09736, EC 2.1.1.163). Catalysed by demethylmenaquinone methyltransferase / 2-methoxy-6-polyprenyl-1,4-benzoquinol methylase: ubiE.
UDP-glucose <=> UDP-glucuronate. UDP-glucose + H2O + 2 NAD+ <=> UDP-glucuronate + 2 NADH + 2 H+ (R00286, EC 1.1.1.22). Catalysed by UDPglucose 6-dehydrogenase: HXW73_05240, HXW73_08740, HXW73_15120.
D-Xylulose <=> D-Xylulose 5-phosphate. ATP + D-Xylulose <=> ADP + D-Xylulose 5-phosphate (R01639, EC 2.7.1.17). Catalysed by xylulokinase: xylB (HXW73_10605), xylB (HXW73_12125).
2-(1,2-Epoxy-1,2-dihydrophenyl)acetyl-CoA <=> 2-Oxepin-2(3H)-ylideneacetyl-CoA (R09837, EC 5.3.3.18). Catalysed by 2-(1,2-epoxy-1,2-dihydrophenyl)acetyl-CoA isomerase: HXW73_17195.
3-Oxo-5,6-dehydrosuberyl-CoA <=> 5-Carboxy-2-pentenoyl-CoA. 3-Oxo-5,6-dehydrosuberyl-CoA + CoA <=> 5-Carboxy-2-pentenoyl-CoA + Acetyl-CoA (R09839, EC 2.3.1.223). Catalysed by 2-(1,2-epoxy-1,2-dihydrophenyl)acetyl-CoA isomerase: HXW73_17195.
5-Carboxy-2-pentenoyl-CoA <=> (3S)-3-Hydroxyadipyl-CoA. 5-Carboxy-2-pentenoyl-CoA + H2O <=> (3S)-3-Hydroxyadipyl-CoA (R06942, EC 4.2.1.17). Catalysed by 3-hydroxyacyl-CoA dehydrogenase / enoyl-CoA hydratase / 3-hydroxybutyryl-CoA epimerase / enoyl-CoA isomerase: fadB.
(3S)-3-Hydroxyadipyl-CoA <=> 3-Oxoadipyl-CoA. (3S)-3-Hydroxyadipyl-CoA + NAD+ <=> 3-Oxoadipyl-CoA + NADH + H+ (R06941, EC 1.1.1.157, 1.1.1.35). Catalysed by 3-hydroxybutyryl-CoA dehydrogenase: HXW73_12270, HXW73_17235; 3-hydroxyacyl-CoA dehydrogenase / enoyl-CoA hydratase / 3-hydroxybutyryl-CoA epimerase / enoyl-CoA isomerase: fadB.
3-Oxoadipyl-CoA <=> Succinyl-CoA. Succinyl-CoA + Acetyl-CoA <=> CoA + 3-Oxoadipyl-CoA (R00829, EC 2.3.1.16). Catalysed by acetyl-CoA acyltransferase: fadA.
Coproporphyrin III <=> Fe-coproporphyrin III. Fe-coproporphyrin III + 2 H+ <=> Coproporphyrin III + Fe2+ (R11329, EC 4.99.1.9). Catalysed by protoporphyrin/coproporphyrin ferrochelatase: HXW73_04925.
Pyruvate <=> L-Alanine. L-Alanine + 2-Oxoglutarate <=> Pyruvate + L-Glutamate (R00258, EC 2.6.1.2). Catalysed by alanine-synthesizing transaminase: HXW73_05600.
N-Acetyl-L-citrulline <=> L-Citrulline. N-Acetyl-L-citrulline + H2O <=> Acetate + L-Citrulline (R09107, EC 3.5.1.16). Catalysed by acetylornithine deacetylase: argE.
Anthraniloyl-CoA <=> 2-Methylquinolin-4-ol. Anthraniloyl-CoA + 2 Malonyl-CoA <=> 2-Methylquinolin-4-ol + 3 CO2 + 3 CoA (R12049, EC 2.3.1.-). Catalysed by acyl carrier protein: acpP (HXW73_06930), HXW73_16130, HXW73_16135.
Indoleglycerol phosphate <=> Indole. Indoleglycerol phosphate <=> Indole + D-Glyceraldehyde 3-phosphate (R02340, EC 4.2.1.20). Catalysed by tryptophan synthase alpha chain: HXW73_04515, HXW73_09870; tryptophan synthase beta chain: trpB.
Acetate <=> Acetyl-CoA. ATP + Acetate + CoA <=> AMP + Diphosphate + Acetyl-CoA (R00235, EC 6.2.1.1). Catalysed by acetyl-CoA synthetase: HXW73_11055, acs (HXW73_14280).
L-Gulonate <=> L-Gulono-1,4-lactone. L-Gulono-1,4-lactone + H2O <=> L-Gulonate (R02933, EC 3.1.1.17). Catalysed by gluconolactonase: HXW73_04735.
5,10-Methylenetetrahydrofolate <=> 5-Methyltetrahydrofolate. 5-Methyltetrahydrofolate + NAD+ <=> 5,10-Methylenetetrahydrofolate + NADH + H+ (R07168, EC 1.5.1.54). Catalysed by methylenetetrahydrofolate reductase (NADH): metF (HXW73_01745).
L-4-Hydroxyphenylglycine + L-Arginine + L-Serine <=> Nocardicin G. 5 ATP + 3 L-4-Hydroxyphenylglycine + L-Arginine + L-Serine + H2O <=> 5 AMP + 5 Diphosphate + Nocardicin G + L-4-Hydroxyphenylglycyl-L-arginine (R10880). Catalysed by MbtH protein: HXW73_13000.
Thiamin monophosphate <=> Thiamine. Thiamin monophosphate + H2O <=> Thiamine + Orthophosphate (R02135, EC 3.1.3.100). Catalysed by ribosome biogenesis GTPase / thiamine phosphate phosphatase: rsgA (HXW73_06350).
UDP-N-acetyl-alpha-D-glucosamine <=> UDP-2-acetamido-4-dehydro-2,6-dideoxyglucose. UDP-N-acetyl-alpha-D-glucosamine <=> UDP-2-acetamido-4-dehydro-2,6-dideoxyglucose + H2O (R10266, EC 4.2.1.135). Catalysed by UDP-N-acetylglucosamine 4,6-dehydratase: HXW73_05245, HXW73_05285.
2-trans,6-trans-Farnesal <=> Farnesoic acid. 2-trans,6-trans-Farnesal + NAD+ + H2O <=> Farnesoic acid + NADH + H+ (R08146, EC 1.2.1.3). Catalysed by aldehyde dehydrogenase (NAD+): HXW73_05385.
L-Threonine <=> 2-Oxobutanoate. L-Threonine <=> 2-Oxobutanoate + Ammonia (R00996, EC 4.3.1.19). Catalysed by threonine dehydratase: ilvA.
L-Serine <=> O-Acetyl-L-serine. L-Serine + Acetyl-CoA <=> O-Acetyl-L-serine + CoA (R00586, EC 2.3.1.30). Catalysed by serine O-acetyltransferase: cysE (HXW73_03085).
Ammonia <=> L-Glutamine. ATP + L-Glutamate + Ammonia <=> ADP + Orthophosphate + L-Glutamine (R00253, EC 6.3.1.2). Catalysed by glutamine synthetase: glnA (HXW73_01080).
(2R)-3-Sulfolactate <=> 3-Sulfopyruvate. (2R)-3-Sulfolactate + NAD+ <=> 3-Sulfopyruvate + NADH + H+ (R07136, EC 1.1.1.37). Catalysed by malate dehydrogenase: HXW73_05860.
L-Tyrosine <=> 3-(4-Hydroxyphenyl)pyruvate. L-Tyrosine + 2-Oxoglutarate <=> 3-(4-Hydroxyphenyl)pyruvate + L-Glutamate (R00734, EC 2.6.1.1, 2.6.1.9). Catalysed by aspartate aminotransferase: HXW73_09815; histidinol-phosphate aminotransferase: HXW73_01815, HXW73_03260.
3-Oxopropanoate <=> Acetyl-CoA. 3-Oxopropanoate + CoA + NAD+ <=> Acetyl-CoA + CO2 + NADH + H+ (R00705, EC 1.2.1.18, 1.2.1.27). Catalysed by malonate-semialdehyde dehydrogenase (acetylating) / methylmalonate-semialdehyde dehydrogenase: HXW73_04050, HXW73_04370, HXW73_15690.
3-Oxopropanoate <=> Acetyl-CoA. 3-Oxopropanoate + CoA + NADP+ <=> Acetyl-CoA + CO2 + NADPH + H+ (R00706, EC 1.2.1.18). Catalysed by malonate-semialdehyde dehydrogenase (acetylating) / methylmalonate-semialdehyde dehydrogenase: HXW73_04050, HXW73_04370, HXW73_15690.
Acetoacetate <=> (R)-3-Hydroxybutanoate. (R)-3-Hydroxybutanoate + NAD+ <=> Acetoacetate + NADH + H+ (R01361, EC 1.1.1.30). Catalysed by 3-hydroxybutyrate dehydrogenase: HXW73_08520.
4'-Dephosphorylated 1-PEtN-KDO-lipid A <=> H. pylori KDO-lipid A. 4'-Dephosphorylated 1-PEtN-KDO-lipid A + H2O <=> H. pylori KDO-lipid A + (R)-3-(Tetradecanoyloxy)hexadecanoic acid (R12204, EC 3.1.1.-). Catalysed by lipid A 3-O-deacylase: HXW73_12250.
3-Aminopropanal <=> beta-Alanine. 3-Aminopropanal + NAD+ + H2O <=> beta-Alanine + NADH + H+ (R00904, EC 1.2.1.3). Catalysed by aldehyde dehydrogenase (NAD+): HXW73_05385.
8-Amino-7-(carboxyamino)nonanoate <=> Dethiobiotin. 8-Amino-7-(carboxyamino)nonanoate + ATP <=> Dethiobiotin + ADP + Orthophosphate (R12934, EC 6.3.3.3). Catalysed by dethiobiotin synthetase: bioD.
CDP-4-dehydro-6-deoxy-D-glucose <=> CDP-4-dehydro-3,6-dideoxy-D-glucose. CDP-4-dehydro-3,6-dideoxy-D-glucose + NAD+ + H2O <=> CDP-4-dehydro-6-deoxy-D-glucose + NADH + H+ (R03391, EC 1.17.1.1). Catalysed by CDP-4-dehydro-6-deoxyglucose reductase, E3: HXW73_02570.
CDP-4-dehydro-6-deoxy-D-glucose <=> CDP-4-dehydro-3,6-dideoxy-D-glucose. CDP-4-dehydro-3,6-dideoxy-D-glucose + NADP+ + H2O <=> CDP-4-dehydro-6-deoxy-D-glucose + NADPH + H+ (R03392, EC 1.17.1.1). Catalysed by CDP-4-dehydro-6-deoxyglucose reductase, E3: HXW73_02570.
